Cardiolipin Biosynthesis CL(a-13:0/i-19:0/i-24:0/a-21:0) (SMP0047822, PW048728)

Organism: Homo sapiens
Category: Metabolite Pathway / Disease

Summary
Cardiolipin (CL) is an important component of the inner mitochondrial membrane where it constitutes about 20% of the total lipid composition. It is essential for the optimal function of numerous enzymes that are involved in mitochondrial energy metabolism. (Wikipedia) Cardiolipin biosynthesis occurs mainly in the mitochondria, but there also exists an alternative synthesis route for CDP-diacylglycerol that takes place in the endoplasmic reticulum. This second route may supplement this pathway. All membrane-localized enzymes are coloured dark green in the image. First, dihydroxyacetone phosphate (or glycerone phosphate) from glycolysis is used by the cytosolic enzyme glycerol-3-phosphate dehydrogenase [NAD(+)] to synthesize sn-glycerol 3-phosphate. Second, the mitochondrial outer membrane enzyme glycerol-3-phosphate acyltransferase esterifies an acyl-group to the sn-1 position of sn-glycerol 3-phosphate to form 1-acyl-sn-glycerol 3-phosphate (lysophosphatidic acid or LPA). Third, the enzyme 1-acyl-sn-glycerol-3-phosphate acyltransferase converts LPA into phosphatidic acid (PA or 1,2-diacyl-sn-glycerol 3-phosphate) by esterifying an acyl-group to the sn-2 position of the glycerol backbone. PA is then transferred to the inner mitochondrial membrane to continue cardiolipin synthesis. Fourth, magnesium-dependent phosphatidate cytidylyltransferase catalyzes the conversion of PA into CDP-diacylglycerol. Fifth, CDP-diacylglycerol--glycerol-3-phosphate 3-phosphatidyltransferase synthesizes phosphatidylglycerophosphate (PGP). Sixth, phosphatidylglycerophosphatase and protein-tyrosine phosphatase dephosphorylates PGP to form phosphatidylglycerol (PG). Last, cardiolipin synthase catalyzes the synthesis of cardiolipin by transferring a phosphatidyl group from a second CDP-diacylglycerol to PG. It requires a divalent metal cation cofactor. Newly synthesized cardiolipins undergo remodeling, a process carried out by the enzyme tafazzin. A mutated tafazzin gene disrupts this post-synthetic remodeling and causes Barth syndrome (BTHS), an X-linked human disease (PMID: 16973164). BTHS patients seem to lack acyl specificity and consequently, many potential cardiolipin species can exist (PMID: 16226238).

Reactions and transport
1. NADH + Dihydroxyacetone phosphate + Hydrogen Ion => NAD + Glycerol 3-phosphate; enzyme: Glycerol-3-phosphate dehydrogenase [NAD(+)], cytoplasmic (GPD1)
2. Anteisotridecanoyl-CoA + Glycerol 3-phosphate => Coenzyme A + LPA(a-13:0/0:0); enzyme: Glycerol-3-phosphate acyltransferase 1, mitochondrial (GPAM)
3. LPA(a-13:0/0:0) + Isononadecanoyl-CoA => Coenzyme A + PA(a-13:0/i-19:0); enzyme: 1-acyl-sn-glycerol-3-phosphate acyltransferase epsilon (AGPAT5)
4. Cytidine triphosphate + PA(a-13:0/i-19:0) => CDP-DG(a-13:0/i-19:0) + Pyrophosphate; enzyme: Phosphatidate cytidylyltransferase 2 (CDS2); EC 2.7.7.41
5. CDP-DG(a-13:0/i-19:0) + Glycerol 3-phosphate => Cytidine monophosphate + PGP(a-13:0/i-19:0); enzyme: CDP-diacylglycerol--glycerol-3-phosphate 3-phosphatidyltransferase, mitochondrial (PGS1); EC 2.7.8.5
6. Water + PGP(a-13:0/i-19:0) => PG(a-13:0/i-19:0) + Phosphate; enzyme: Phosphatidylglycerophosphatase and protein-tyrosine phosphatase 1 (PTPMT1)
7. PG(a-13:0/i-19:0) + CDP-DG(i-24:0/a-21:0) => Cytidine monophosphate + CL(a-13:0/i-19:0/i-24:0/a-21:0); enzyme: Cardiolipin synthase (CRLS1)

Linked pathways
Glycolysis via Dihydroxyacetone phosphate

Proteins
Phosphatidate cytidylyltransferase 2 (CDS2, O95674); Cardiolipin synthase (CRLS1, Q9UJA2); CDP-diacylglycerol--glycerol-3-phosphate 3-phosphatidyltransferase, mitochondrial (PGS1, Q32NB8); Glycerol-3-phosphate acyltransferase 1, mitochondrial (GPAM, Q9HCL2); Glycerol-3-phosphate dehydrogenase [NAD(+)], cytoplasmic (GPD1, P21695); Phosphatidylglycerophosphatase and protein-tyrosine phosphatase 1 (PTPMT1, Q8WUK0); 1-acyl-sn-glycerol-3-phosphate acyltransferase epsilon (AGPAT5, Q9NUQ2)

Metabolites
Anteisotridecanoyl-CoA; CDP-DG(a-13:0/i-19:0); CDP-DG(i-24:0/a-21:0); CL(a-13:0/i-19:0/i-24:0/a-21:0); Coenzyme A; Cytidine monophosphate; Cytidine triphosphate; Dihydroxyacetone phosphate; Glycerol 3-phosphate; Hydrogen Ion; Isononadecanoyl-CoA; LPA(a-13:0/0:0); NAD; NADH; PA(a-13:0/i-19:0); PG(a-13:0/i-19:0); PGP(a-13:0/i-19:0); Phosphate; Pyrophosphate; Water

References
PMID 16678169, PMID 21173190, PMID 22409430, PMID 18238778, PMID 16460752, PMID 24549054, PMID 7772607, PMID 14702039, PMID 17974005